AGORA2 Cutibacterium acnes HL037PA1: Pentose phosphate pathway
Organism: Cutibacterium acnes HL037PA1
22 reactions and 29 genes.

reaction | equation | compartment | EC | gene rule | PMID
ARABI: arabinose isomerase | D-Arabinose <=> D-ribulose | cytosol | 5.3.1.3 | - | -
RBK_D: D-Ribulokinase | ATP + D-ribulose => ADP + H+ + D-ribulose 5-phosphate(2-) | cytosol | 2.7.1.47 | - | -
RPE: Ribulose 5-Phosphate 3-Epimerase | D-ribulose 5-phosphate(2-) <=> D-xylulose 5-phosphate(2-) | cytosol | 5.1.3.1 | HMPREF9620_RS01000 or WP_002516775.1 | -
TDPGAT: D-xylulose-5-phosphate:thiamin diphosphate glycolaldehydetransferase | H+ + Thiamine diphosphate + D-xylulose 5-phosphate(2-) <=> alpha,beta-Dihydroxyethyl-ThDP + Glyceraldehyde 3-phosphate | cytosol | - | WP_002518991.1 | -
DRPAr: 2-Deoxy-D-ribose-5-phosphate acetaldehyde-lyase | 2-deoxy-D-ribose 5-phosphate(2-) <=> Acetaldehyde + Glyceraldehyde 3-phosphate | cytosol | 4.1.2.4 | HMPREF9620_RS00915 or HMPREF9620_RS05450 | -
EDA_R: 2-dehydro-3-deoxy-D-gluconate-6-phosphate | 2-Dehydro-3-deoxy-D-gluconate 6-phosphate <=> Glyceraldehyde 3-phosphate + Pyruvate | cytosol | 4.1.2.14 | 765122.3.1127_1.peg or 765122.3.421_1.peg | -
TALA: Transaldolase | Glyceraldehyde 3-phosphate + Sedoheptulose 7-phosphate <=> D-Erythrose 4-phosphate + D-Fructose 6-phosphate | cytosol | 2.2.1.2 | 765122.3.340_41.peg | -
FBA3: Sedoheptulose 1,7-bisphosphate D-glyceraldehyde-3-phosphate-lyase | Sedoheptulose 1,7-bisphosphate <=> Dihydroxyacetone phosphate + D-Erythrose 4-phosphate | cytosol | 4.1.2.13 | HMPREF9620_RS05295 or HMPREF9620_RS05355 | -
TKT2: Transketolase | D-Erythrose 4-phosphate + D-xylulose 5-phosphate(2-) <=> D-Fructose 6-phosphate + Glyceraldehyde 3-phosphate | cytosol | 2.2.1.1 | 765122.3.840_42.peg | -
TKT1: Transketolase | alpha-D-Ribose 5-phosphate + D-xylulose 5-phosphate(2-) <=> Glyceraldehyde 3-phosphate + Sedoheptulose 7-phosphate | cytosol | 2.2.1.1 | 765122.3.840_42.peg | -
PFK_3: ATPSedoheptulose 7-phosphate 1-phosphotransferase | ATP + Sedoheptulose 7-phosphate => ADP + H+ + Sedoheptulose 1,7-bisphosphate | cytosol | 2.7.1.11 | HMPREF9620_RS07740 or WP_032500014.1 or WP_002519750.1 | -
RPI: Ribose-5-Phosphate Isomerase | alpha-D-Ribose 5-phosphate <=> D-ribulose 5-phosphate(2-) | cytosol | 5.3.1.6 | 765122.3.1313_40.peg | -
DRBK: Deoxyribokinase | ATP + 2-deoxy-D-ribose => 2-deoxy-D-ribose 5-phosphate(2-) + ADP + H+ | cytosol | 2.7.1.15 | WP_002544542.1 or HMPREF9620_RS07380 or WP_002515739.1 or HMPREF9620_RS00930 | -
G6PBDH: beta-D-Glucose-6-phosphateNADP+ 1-oxoreductase | beta-D-glucose 6-phosphate + NADP+ <=> 6-phospho-D-glucono-1,5-lactone + H+ + NADPH | cytosol | 1.1.1.49 | 765122.3.1340_46.peg | -
PGL: 6-Phosphogluconolactonase | 6-phospho-D-glucono-1,5-lactone + H2O => 6-Phospho-D-gluconate + H+ | cytosol | 3.1.1.31 | 765122.3.1338_31.peg | -
GND: Phosphogluconate Dehydrogenase | 6-Phospho-D-gluconate + NADP+ => CO2 + NADPH + D-ribulose 5-phosphate(2-) | cytosol | 1.1.1.351, 1.1.1.44 | 765122.3.1307_18.peg | -
G6PDH2: glucose 6-phosphate dehydrogenase | D-Glucose 6-phosphate + NADP+ => 6-phospho-D-glucono-1,5-lactone + H+ + NADPH | cytosol | - | 765122.3.1340_46.peg | -
HMR_9800: ATP:Sedoheptulose 1-Phosphotransferase | Sedoheptulose + ATP <=> Sedoheptulose 1-phosphate + ADP + H+ | cytosol | 2.7.1.3 | HMPREF9620_RS10700 | -
RBK: Ribokinase | ATP + D-ribose => ADP + H+ + alpha-D-Ribose 5-phosphate | cytosol | 2.7.1.15 | WP_002515739.1 or HMPREF9620_RS00930 or HMPREF9620_RS07380 or WP_002544542.1 | -
PRPPS: Phosphoribosylpyrophosphate Synthetase | ATP + alpha-D-Ribose 5-phosphate <=> AMP + H+ + 5-Phospho-alpha-D-ribose 1-diphosphate | cytosol | 2.7.6.1 | WP_002513271.1 or HMPREF9620_RS09835 | -
RBK_L1: L-ribulokinase (L-ribulose) | ATP + L-Ribulose => ADP + H+ + L-Ribulose 5-phosphate | cytosol | 2.7.1.16 | WP_002519768.1 or HMPREF9620_RS07130 or HMPREF9620_RS07140 | -
XYLK: Xylulokinase | ATP + D-xylulose => ADP + H+ + D-xylulose 5-phosphate(2-) | cytosol | 2.7.1.17 | WP_002524553.1 | -